KBase model GCF_000011685.1: Inositol phosphate metabolism
Organism: Gluconobacter oxydans 621H
3 reactions and 3 genes.
The model file names no subsystems; reactions are grouped by the subsystem or pathway that their identifiers have in BiGG, VMH, KEGG or MetaCyc, so a group may be only a fragment of its pathway.

1. 1D-myo-Inositol 1-phosphate phosphohydrolase (rxn00881_c0), EC 3.1.3.25
   H2O + Inositol 1-phosphate → Phosphate + L-Inositol  (cytosol)
   Genes: GOX_RS02335 and GOX_RS11505
   KEGG R01185

2. 1D-myo-Inositol 4-phosphate phosphohydrolase (rxn00882_c0), EC 3.1.3.25
   H2O + Inositol 4-phosphate → Phosphate + L-Inositol  (cytosol)
   Genes: GOX_RS02335 and GOX_RS11505
   KEGG R01186

3. 2,4,6/3,5-Pentahydroxycyclohexanone hydro-lyase (rxn02007_c0), EC 4.2.1.44
   2-Inosose → H2O + DKDI  (cytosol)
   Genes: GOX_RS07085
   KEGG R02782